Pathway: Metabolic pathways - Vibrio astriarenae (part 7 of 8)
KEGG pathway vas01100
Organism: Vibrio astriarenae (Prokaryotes > Bacteria > other Gammaproteobacteria > Vibrio)
Projected from a reference pathway through KEGG orthologs, so not all of it need apply to this organism.

Further reactions:
  myo-Inositol <=> 2,4,6/3,5-Pentahydroxycyclohexanone. myo-Inositol + NAD+ <=> 2,4,6/3,5-Pentahydroxycyclohexanone + NADH + H+ (R01183, EC 1.1.1.18). Catalysed by myo-inositol 2-dehydrogenase / D-chiro-inositol 1-dehydrogenase: iolG (GT360_18635).
  2,4,6/3,5-Pentahydroxycyclohexanone <=> 3D-3,5/4-Trihydroxycyclohexane-1,2-dione. 2,4,6/3,5-Pentahydroxycyclohexanone <=> 3D-3,5/4-Trihydroxycyclohexane-1,2-dione + H2O (R02782, EC 4.2.1.44). Catalysed by inosose dehydratase: iolE (GT360_18675), GT360_18695.
  3D-3,5/4-Trihydroxycyclohexane-1,2-dione <=> 5-Deoxy-D-glucuronate. 3D-3,5/4-Trihydroxycyclohexane-1,2-dione + H2O <=> 5-Deoxy-D-glucuronate (R08603, EC 3.7.1.22). Catalysed by 3D-(3,5/4)-trihydroxycyclohexane-1,2-dione acylhydrolase (decyclizing): iolD (GT360_18670).
  5-Deoxy-D-glucuronate <=> 2-Deoxy-5-keto-D-gluconic acid (R08503, EC 5.3.1.30). Catalysed by 5-deoxy-glucuronate isomerase: GT360_18655.
  Menaquinone <=> Menaquinol. Menaquinone + H+ + NADH <=> Menaquinol + NAD+ (R02964, EC 1.6.5.2). Catalysed by NAD(P)H dehydrogenase (quinone): wrbA (GT360_04250); NAD(P)H dehydrogenase (quinone): GT360_08135, GT360_18430.
  2-Polyprenyl-6-methoxyphenol <=> 2-Polyprenyl-6-methoxy-1,4-benzoquinone. 2-Polyprenyl-6-methoxyphenol + Oxygen <=> 2-Polyprenyl-6-methoxy-1,4-benzoquinone + H2O (R08773, EC 1.14.13.-). Catalysed by 2-octaprenyl-6-methoxyphenol hydroxylase: ubiH.
  2-Polyprenyl-6-methoxy-1,4-benzoquinone <=> 2-Polyprenyl-3-methyl-6-methoxy-1,4-benzoquinone. 2-Polyprenyl-6-methoxy-1,4-benzoquinone + S-Adenosyl-L-methionine <=> 2-Polyprenyl-3-methyl-6-methoxy-1,4-benzoquinone + S-Adenosyl-L-homocysteine (R08774). Catalysed by demethylmenaquinone methyltransferase / 2-methoxy-6-polyprenyl-1,4-benzoquinol methylase: ubiE.
  2-Polyprenyl-3-methyl-6-methoxy-1,4-benzoquinone <=> 2-Polyprenyl-3-methyl-5-hydroxy-6-methoxy-1,4-benzoquinone. 2-Polyprenyl-3-methyl-6-methoxy-1,4-benzoquinone + Reduced acceptor + Oxygen <=> 2-Polyprenyl-3-methyl-5-hydroxy-6-methoxy-1,4-benzoquinone + Acceptor + H2O (R08775, EC 1.14.13.-). Catalysed by 3-demethoxyubiquinol 3-hydroxylase: GT360_04005.
  Links Ubiquinol and Ubiquinone. 2 Ubiquinol + Oxygen + 4 H+ <=> 2 Ubiquinone + 2 H2O + 4 H+ (R11325, EC 7.1.1.7). Catalysed by cytochrome bd ubiquinol oxidase subunit I: GT360_08425, cydA (GT360_18940); cytochrome bd ubiquinol oxidase subunit II: cydB (GT360_08420), cydB (GT360_18935).
  L-Aspartate 4-semialdehyde <=> Carboxynorspermidine. 1,3-Diaminopropane + L-Aspartate 4-semialdehyde + NADPH + H+ <=> Carboxynorspermidine + H2O + NADP+ (R09080, EC 1.5.1.43). Catalysed by carboxynorspermidine synthase: GT360_07755.
  Carboxynorspermidine <=> Norspermidine. Carboxynorspermidine <=> Norspermidine + CO2 (R09082, EC 4.1.1.96). Catalysed by carboxynorspermidine decarboxylase: nspC (GT360_07750).
  meso-2,6-Diaminoheptanedioate <=> UDP-N-acetylmuramoyl-L-alanyl-gamma-D-glutamyl-meso-2,6-diaminopimelate. ATP + UDP-N-acetylmuramoyl-L-alanyl-D-glutamate + meso-2,6-Diaminoheptanedioate <=> ADP + Orthophosphate + UDP-N-acetylmuramoyl-L-alanyl-gamma-D-glutamyl-meso-2,6-diaminopimelate (R02788, EC 6.3.2.13). Catalysed by UDP-N-acetylmuramoyl-L-alanyl-D-glutamate--2,6-diaminopimelate ligase: murE (GT360_02830).
  UDP-N-acetylmuramoyl-L-alanyl-gamma-D-glutamyl-meso-2,6-diaminopimelate <=> UDP-N-acetylmuramoyl-L-alanyl-D-glutamyl-6-carboxy-L-lysyl-D-alanyl-D-alanine. ATP + UDP-N-acetylmuramoyl-L-alanyl-gamma-D-glutamyl-meso-2,6-diaminopimelate + D-Alanyl-D-alanine <=> ADP + Orthophosphate + UDP-N-acetylmuramoyl-L-alanyl-D-glutamyl-6-carboxy-L-lysyl-D-alanyl-D-alanine (R04617, EC 6.3.2.10). Catalysed by UDP-N-acetylmuramoyl-tripeptide--D-alanyl-D-alanine ligase: murF (GT360_02835).
  UDP-N-acetylmuramoyl-L-alanyl-D-glutamyl-6-carboxy-L-lysyl-D-alanyl-D-alanine <=> Undecaprenyl-diphospho-N-acetylmuramoyl-L-alanyl-D-glutamyl-meso-2,6-diaminopimeloyl-D-alanyl-D-alanine. UDP-N-acetylmuramoyl-L-alanyl-D-glutamyl-6-carboxy-L-lysyl-D-alanyl-D-alanine + di-trans,poly-cis-Undecaprenyl phosphate <=> UMP + Undecaprenyl-diphospho-N-acetylmuramoyl-L-alanyl-D-glutamyl-meso-2,6-diaminopimeloyl-D-alanyl-D-alanine (R05630, EC 2.7.8.13). Catalysed by phospho-N-acetylmuramoyl-pentapeptide-transferase: mraY (GT360_02840).
  Undecaprenyl-diphospho-N-acetylmuramoyl-L-alanyl-D-glutamyl-meso-2,6-diaminopimeloyl-D-alanyl-D-alanine <=> Undecaprenyl-diphospho-N-acetylmuramoyl-(N-acetylglucosamine)-L-alanyl-D-glutamyl-meso-2,6-diaminopimeloyl-D-alanyl-D-alanine. Undecaprenyl-diphospho-N-acetylmuramoyl-L-alanyl-D-glutamyl-meso-2,6-diaminopimeloyl-D-alanyl-D-alanine + UDP-N-acetyl-alpha-D-glucosamine <=> Undecaprenyl-diphospho-N-acetylmuramoyl-(N-acetylglucosamine)-L-alanyl-D-glutamyl-meso-2,6-diaminopimeloyl-D-alanyl-D-alanine + UDP (R05032, EC 2.4.1.227). Catalysed by UDP-N-acetylglucosamine--N-acetylmuramyl-(pentapeptide) pyrophosphoryl-undecaprenol N-acetylglucosamine transferase: murG (GT360_02855).
  UDP-glucose <=> D-Glucose 1-phosphate. UDP-glucose + H2O <=> UMP + D-Glucose 1-phosphate (R00287, EC 3.6.1.9). Catalysed by nucleoside triphosphate diphosphatase: mazG.
  Sucrose <=> D-Glucose + D-Fructose. Sucrose + H2O <=> D-Fructose + D-Glucose (R00801, EC 3.2.1.20). Catalysed by alpha-glucosidase: malZ (GT360_20840).
  alpha,alpha'-Trehalose 6-phosphate <=> D-Glucose. H2O + alpha,alpha'-Trehalose 6-phosphate <=> D-Glucose + D-Glucose 6-phosphate (R00837, EC 3.2.1.93). Catalysed by trehalose-6-phosphate hydrolase: treC (GT360_03830).
  Cellobiose <=> D-Glucose. Cellobiose + H2O <=> 2 D-Glucose (R00306, EC 3.2.1.21). Catalysed by beta-glucosidase: GT360_06605, GT360_14790; beta-glucosidase: GT360_01160.
  Cellobiose <=> D-Glucose 1-phosphate. Cellobiose + Orthophosphate <=> D-Glucose 1-phosphate + D-Glucose (R00952, EC 2.4.1.20). Catalysed by cellobiose phosphorylase: GT360_01150.
  Cellulose <=> Cellodextrin. Cellulose + H2O <=> Cellulose + Cellodextrin (R11307, EC 3.2.1.4). Catalysed by endoglucanase: GT360_15135, GT360_16615.
  Cellodextrin <=> Cellobiose. Cellodextrin + (n-2) H2O <=> (n-2) D-Glucose + Cellobiose (R02887, EC 3.2.1.21). Catalysed by beta-glucosidase: GT360_06605, GT360_14790; beta-glucosidase: GT360_01160.
  Cellodextrin <=> Cellobiose (R11308, EC 3.2.1.4). Catalysed by endoglucanase: GT360_15135, GT360_16615.
  beta-D-Glucoside <=> D-Glucose. beta-D-Glucoside + H2O <=> D-Glucose + ROH (R03527, EC 3.2.1.21). Catalysed by beta-glucosidase: GT360_06605, GT360_14790; beta-glucosidase: GT360_01160.
  L-Xylulose <=> L-Xylulose 1-phosphate. ATP + L-Xylulose <=> ADP + L-Xylulose 1-phosphate (R01902, EC 2.7.1.5). Catalysed by rhamnulokinase: rhaB (GT360_18185).
  L-Xylulose 1-phosphate <=> Glycolaldehyde. L-Xylulose 1-phosphate <=> Glycerone phosphate + Glycolaldehyde (R01785, EC 4.1.2.19). Catalysed by rhamnulose-1-phosphate aldolase: rhaD (GT360_18175).
  O-Succinyl-L-homoserine <=> 2-Oxobutanoate. O-Succinyl-L-homoserine + H2O <=> 2-Oxobutanoate + Succinate + Ammonia (R00999, EC 2.5.1.48). Catalysed by cystathionine gamma-synthase: GT360_00525.
  O-Succinyl-L-homoserine <=> L-Homocysteine. O-Succinyl-L-homoserine + Hydrogen sulfide <=> L-Homocysteine + Succinate (R01288, EC 2.5.1.48). Catalysed by cystathionine gamma-synthase: GT360_00525.
  (Indol-3-yl)acetamide <=> Indole-3-acetate. (Indol-3-yl)acetamide + H2O <=> Indole-3-acetate + Ammonia (R03096, EC 3.5.1.4). Catalysed by amidase: GT360_06935.
  3-Hydroxyanthranilate <=> Cinnavalininate. 2 3-Hydroxyanthranilate + 4 Oxygen <=> Cinnavalininate + 2 Superoxide + 2 Hydrogen peroxide + 2 H+ (R02670, EC 1.11.1.21, 1.11.1.6). Catalysed by catalase: GT360_21815; catalase-peroxidase: katG.
  Nicotinate D-ribonucleotide <=> Deamino-NAD+. Deamino-NAD+ + H2O <=> AMP + Nicotinate D-ribonucleotide (R03004, EC 3.6.1.22, 3.6.1.9). Catalysed by NAD+ diphosphatase: nudC (GT360_13130); nucleoside triphosphate diphosphatase: mazG.
  Nicotinate D-ribonucleotide <=> Nicotinate D-ribonucleoside. Nicotinate D-ribonucleotide + H2O <=> Nicotinate D-ribonucleoside + Orthophosphate (R03346, EC 3.1.3.5). Catalysed by 5'-nucleotidase: GT360_07880, GT360_19925; 5'/3'-nucleotidase: surE; 5'-nucleotidase / UDP-sugar diphosphatase: ushA.
  Nicotinate D-ribonucleoside <=> Nicotinate. Nicotinate D-ribonucleoside + Orthophosphate <=> Nicotinate + alpha-D-Ribose 1-phosphate + H+ (R02295, EC 2.4.2.1). Catalysed by purine-nucleoside phosphorylase: deoD.
  NAD+ <=> NADP+. ATP + NAD+ <=> ADP + NADP+ (R00104, EC 2.7.1.23). Catalysed by NAD+ kinase: nadK (GT360_11055).
  NAD+ <=> NADP+. NADPH + NAD+ <=> NADP+ + NADH (R00112, EC 1.6.1.1). Catalysed by NAD(P) transhydrogenase: GT360_00940.
  NAD+ <=> Nicotinamide. NAD+ + Histone N6-acetyl-L-lysine + H2O <=> Nicotinamide + Histone-L-lysine + O-Acetyl-ADP-ribose + H+ (R10633, EC 2.3.1.286). Catalysed by NAD-dependent protein deacetylase/lipoamidase: cobB (GT360_07445), GT360_14760.
  NAD+ <=> Nicotinamide. NAD+ + Protein N6-acetyl-L-lysine + H2O <=> Nicotinamide + Protein lysine + O-Acetyl-ADP-ribose + H+ (R10634, EC 2.3.1.286). Catalysed by NAD-dependent protein deacetylase/lipoamidase: cobB, GT360_14760.
  NAD+ <=> NADP+. NADPH + NAD+ + H+ <=> NADP+ + NADH + H+ (R13176, EC 7.1.1.1). Catalysed by proton-translocating NAD(P)+ transhydrogenase subunit alpha: GT360_17035; proton-translocating NAD(P)+ transhydrogenase subunit beta: pntB (GT360_17040).
  dGDP <=> dGTP. dGTP + Pyruvate <=> dGDP + Phosphoenolpyruvate (R01858, EC 2.7.1.40). Catalysed by pyruvate kinase: pykF.
  dGDP <=> dGMP. ATP + dGMP <=> ADP + dGDP (R02090, EC 2.7.4.8). Catalysed by guanylate kinase: GT360_01125.
  dCDP <=> dCMP. ATP + dCMP <=> ADP + dCDP (R01665, EC 2.7.4.25). Catalysed by CMP/dCMP kinase: GT360_19790.
  (Alginate)n <=> Oligouronide with 4-deoxy-alpha-L-erythro-hex-4-enopyranuronosyl group (R03706, EC 4.2.2.3). Catalysed by poly(beta-D-mannuronate) lyase: GT360_19335, GT360_19700.
  L-Alanine <=> Pyruvate. L-Alanine + NAD+ + H2O <=> Pyruvate + Ammonia + NADH + H+ (R00396, EC 1.4.1.1). Catalysed by alanine dehydrogenase: ald (GT360_09490).
  L-Alanine <=> L-Aspartate. L-Aspartate <=> L-Alanine + CO2 (R00397, EC 4.1.1.12). Catalysed by aspartate 4-decarboxylase: GT360_19455.
  L-Alanine <=> D-Alanine (R00401, EC 5.1.1.1). Catalysed by alanine racemase: alr (GT360_06040), alr (GT360_12885).
  Formate <=> CO2. Formate + NAD+ <=> H+ + CO2 + NADH (R00519, EC 1.17.1.9). Catalysed by formate dehydrogenase major subunit: GT360_13260, GT360_19245; formate dehydrogenase iron-sulfur subunit: GT360_19240; formate dehydrogenase subunit gamma: GT360_19235.
  L-Citrulline <=> L-Arginine. L-Arginine + H2O <=> L-Citrulline + Ammonia (R00552, EC 3.5.3.6). Catalysed by arginine deiminase: arcA (GT360_12570).
  4-Guanidinobutanamide <=> 4-Guanidinobutanoate. 4-Guanidinobutanamide + H2O <=> 4-Guanidinobutanoate + Ammonia (R03180, EC 3.5.1.4). Catalysed by amidase: GT360_06935.
  L-Arginine <=> D-Arginine (R00567, EC 5.1.1.10). Catalysed by amino-acid racemase: GT360_09140.
  D-Arginine <=> 5-Guanidino-2-oxopentanoate. D-Arginine + 2-Oxo acid <=> 5-Guanidino-2-oxopentanoate + D-Amino acid (R02924, EC 2.6.1.21). Catalysed by D-alanine transaminase: GT360_06055.
  Indole <=> L-Tryptophan. L-Serine + Indole <=> L-Tryptophan + H2O (R00674, EC 4.2.1.20). Catalysed by tryptophan synthase alpha chain: trpA; tryptophan synthase beta chain: trpB.
  Pyridoxal phosphate <=> Pyridoxamine phosphate. Pyridoxamine phosphate + H2O + Oxygen <=> Pyridoxal phosphate + Ammonia + Hydrogen peroxide (R00277, EC 1.4.3.5). Catalysed by pyridoxamine 5'-phosphate oxidase: pdxH.
  Pyridoxamine phosphate <=> Pyridoxamine. ATP + Pyridoxamine <=> ADP + Pyridoxamine phosphate (R02493, EC 2.7.1.35). Catalysed by pyridoxine kinase: pdxY.
  D-Gluconic acid <=> 6-Phospho-D-gluconate. ATP + D-Gluconic acid <=> ADP + 6-Phospho-D-gluconate (R01737, EC 2.7.1.12). Catalysed by gluconokinase: GT360_00545.
  2-Dehydro-3-deoxy-D-gluconate <=> (4S)-4,6-Dihydroxy-2,5-dioxohexanoate. 2-Dehydro-3-deoxy-D-gluconate + NAD+ <=> (4S)-4,6-Dihydroxy-2,5-dioxohexanoate + NADH + H+ (R01542, EC 1.1.1.127). Catalysed by 2-dehydro-3-deoxy-D-gluconate 5-dehydrogenase: kduD (GT360_17930), kduD (GT360_21515), kduD (GT360_21550).
  O-Phospho-L-serine <=> L-Cysteine. O-Phospho-L-serine + Hydrogen sulfide <=> L-Cysteine + Orthophosphate (R07274, EC 2.5.1.47). Catalysed by cysteine synthase: GT360_10135.
  Thiamine <=> 5-(2-Hydroxyethyl)-4-methylthiazole + 4-Amino-5-hydroxymethyl-2-methylpyrimidine. Thiamine + H2O <=> 4-Amino-5-hydroxymethyl-2-methylpyrimidine + 5-(2-Hydroxyethyl)-4-methylthiazole + H+ (R02133, EC 3.5.99.2). Catalysed by thiaminase (transcriptional activator TenA): tenA (GT360_09520).
  4-Amino-5-aminomethyl-2-methylpyrimidine <=> 4-Amino-5-hydroxymethyl-2-methylpyrimidine. 4-Amino-5-aminomethyl-2-methylpyrimidine + H2O <=> 4-Amino-5-hydroxymethyl-2-methylpyrimidine + Ammonia (R09993, EC 3.5.99.2). Catalysed by thiaminase (transcriptional activator TenA): tenA.
  Thymine <=> Thymidine. Thymidine + Orthophosphate <=> Thymine + 2-Deoxy-D-ribose 1-phosphate (R01570, EC 2.4.2.2, 2.4.2.4). Catalysed by thymidine phosphorylase: deoA (GT360_11620); purine/pyrimidine-nucleoside phosphorylase: GT360_21065.
  Thymidine <=> dTMP. ATP + Thymidine <=> ADP + dTMP (R01567, EC 2.7.1.21). Catalysed by thymidine kinase: GT360_14605.
  dTTP <=> dTMP. dTTP + H2O <=> dTMP + Diphosphate (R11323, EC 3.6.1.9, 3.6.1.-). Catalysed by nucleoside triphosphate diphosphatase: mazG; nucleoside triphosphate pyrophosphatase: GT360_12595.
  dTMP <=> Thymine. dTMP + H2O <=> Thymine + 2-Deoxy-D-ribose 1-phosphate (R12956, EC 3.2.2.10). Catalysed by pyrimidine/purine-5'-nucleotide nucleosidase: GT360_03770.
  Thymidine <=> dTMP. dTMP + H2O <=> Thymidine + Orthophosphate (R01569, EC 3.1.3.5, 3.1.3.89). Catalysed by 5'-nucleotidase: GT360_07880, GT360_19925; 5'/3'-nucleotidase: surE; 5'-deoxynucleotidase: GT360_04865; 5'-nucleotidase / UDP-sugar diphosphatase: ushA.
  7,8-Diaminononanoate <=> 8-Amino-7-(carboxyamino)nonanoate. 7,8-Diaminononanoate + CO2 <=> 8-Amino-7-(carboxyamino)nonanoate (R12933, EC 6.3.3.3). Catalysed by dethiobiotin synthetase: bioD.
  3-Hydroxypimeloyl-CoA <=> 3-Oxopimeloyl-CoA. 3-Hydroxypimeloyl-CoA + NAD+ <=> 3-Oxopimeloyl-CoA + NADH + H+ (R05305, EC 1.1.1.35). Catalysed by 3-hydroxyacyl-CoA dehydrogenase / enoyl-CoA hydratase / 3-hydroxybutyryl-CoA epimerase: fadJ; 3-hydroxyacyl-CoA dehydrogenase / enoyl-CoA hydratase / 3-hydroxybutyryl-CoA epimerase / enoyl-CoA isomerase: fadB.
  3-Oxopimeloyl-CoA <=> Glutaryl-CoA. 3-Oxopimeloyl-CoA + CoA <=> Glutaryl-CoA + Acetyl-CoA (R05586, EC 2.3.1.16). Catalysed by acetyl-CoA acyltransferase: fadA, fadI.
  Biotin <=> Biotinyl-5'-AMP. ATP + Biotin <=> Diphosphate + Biotinyl-5'-AMP (R01074, EC 6.3.4.15). Catalysed by BirA family transcriptional regulator, biotin operon repressor / biotin---[acetyl-CoA-carboxylase] ligase: birA (GT360_01275).
  Biotinyl-5'-AMP <=> Holo-[carboxylase]. Biotinyl-5'-AMP + Apo-[carboxylase] <=> AMP + Holo-[carboxylase] (R05145, EC 6.3.4.15). Catalysed by BirA family transcriptional regulator, biotin operon repressor / biotin---[acetyl-CoA-carboxylase] ligase: birA.
  Allantoate <=> (S)-Ureidoglycine. Allantoate + H2O <=> (S)-Ureidoglycine + Ammonia + CO2 (R02423, EC 3.5.3.9). Catalysed by allantoate deiminase: GT360_06950.
  Urea <=> Urea-1-carboxylate. ATP + Urea + HCO3- <=> ADP + Orthophosphate + Urea-1-carboxylate (R00774, EC 6.3.4.6). Catalysed by urea/guanidine carboxylase: uca (GT360_15580).
  Urea-1-carboxylate <=> CO2. Urea-1-carboxylate + H2O <=> 2 CO2 + 2 Ammonia (R00005, EC 3.5.1.54). Catalysed by allophanate hydrolase: atzF (GT360_15585).
  Urea <=> HCO3-. Urea + 2 H2O <=> HCO3- + 2 Ammonia (R13420, EC 3.5.1.5). Catalysed by urease subunit alpha: ureC (GT360_11215); urease subunit beta: GT360_11220; urease subunit gamma: ureA (GT360_11225).
  HCO3- <=> CO2. HCO3- + H+ <=> CO2 + H2O (R10092, EC 4.2.1.1). Catalysed by carbonic anhydrase: GT360_12055.
  (S)-Ureidoglycine <=> Glycine. (S)-Ureidoglycine + Glyoxylate <=> Glycine + Oxalureate (R10908, EC 2.6.1.112). Catalysed by (S)-ureidoglycine---glyoxylate transaminase: GT360_06945.
  Starch <=> Dextrin. Starch <=> Dextrin + Maltose (R02112, EC 3.2.1.1). Catalysed by alpha-amylase: GT360_00215, GT360_05505.
  Maltodextrin <=> Maltose. Maltodextrin + H2O <=> Maltose (R11262, EC 3.2.1.1). Catalysed by alpha-amylase: GT360_00215, GT360_05505.
  Maltose <=> D-Glucose. Maltose + H2O <=> 2 D-Glucose (R00028, EC 3.2.1.20). Catalysed by alpha-glucosidase: malZ.
  Maltose <=> D-Glucose. Amylose + n D-Glucose <=> n Maltose (R05196, EC 2.4.1.25). Catalysed by 4-alpha-glucanotransferase: malQ.
  4a-Hydroxytetrahydrobiopterin <=> Dihydrobiopterin. 4a-Hydroxytetrahydrobiopterin <=> Dihydrobiopterin + H2O (R04734, EC 4.2.1.96). Catalysed by 4a-hydroxytetrahydrobiopterin dehydratase: GT360_15945.
  Tetrahydrobiopterin <=> 7,8-Dihydrobiopterin. Tetrahydrobiopterin + NADP+ <=> 7,8-Dihydrobiopterin + NADPH + H+ (R11765, EC 1.5.1.3). Catalysed by dihydrofolate reductase: folA.
  Naringenin 7-O-beta-D-glucoside <=> Naringin. Naringin + H2O <=> Naringenin 7-O-beta-D-glucoside + beta-L-Rhamnose (R13064, EC 3.2.1.40). Catalysed by alpha-L-rhamnosidase: GT360_18240.
  Naringenin <=> Naringenin 7-O-beta-D-glucoside. Naringenin 7-O-beta-D-glucoside + H2O <=> Naringenin + beta-D-Glucose (R13081, EC 3.2.1.21). Catalysed by beta-glucosidase: GT360_06605, GT360_14790; beta-glucosidase: GT360_01160.
  (S)-4-Hydroxymandelonitrile <=> Dhurrin. Dhurrin + H2O <=> (S)-4-Hydroxymandelonitrile + beta-D-Glucose (R10035, EC 3.2.1.21). Catalysed by beta-glucosidase: GT360_06605, GT360_14790; beta-glucosidase: GT360_01160.
  N-Acylsphingosine <=> Glucosylceramide. Glucosylceramide + H2O <=> D-Glucose + N-Acylsphingosine (R01498, EC 3.2.1.45). Catalysed by non-lysosomal glucosylceramidase: GT360_01140.
  Reduced FMN <=> Prenylated FMNH2. Dimethylallyl phosphate + Reduced FMN <=> Prenylated FMNH2 + Orthophosphate (R11225, EC 2.5.1.129). Catalysed by flavin prenyltransferase: GT360_01900.
  S-(Hydroxymethyl)glutathione <=> S-Formylglutathione. S-(Hydroxymethyl)glutathione + NAD+ <=> S-Formylglutathione + NADH + H+ (R06983, EC 1.1.1.284). Catalysed by S-(hydroxymethyl)glutathione dehydrogenase / alcohol dehydrogenase: GT360_03615.
  S-Formylglutathione <=> Formate. S-Formylglutathione + H2O <=> Formate + Glutathione (R00527, EC 3.1.2.12). Catalysed by S-formylglutathione hydrolase: fghA (GT360_03610).
  Methylamine <=> N-Methyl-L-glutamate. Methylamine + L-Glutamate <=> Ammonia + N-Methyl-L-glutamate (R01586, EC 2.1.1.21). Catalysed by methylamine---glutamate N-methyltransferase subunit C: GT360_16010.
  Trimethylamine <=> Trimethylamine N-oxide. Trimethylamine + 2 Ferricytochrome c + H2O <=> Trimethylamine N-oxide + 2 Ferrocytochrome c + 2 H+ (R02560, EC 1.7.2.3). Catalysed by trimethylamine-N-oxide reductase (cytochrome c): torA (GT360_09660).
  D-Galactaro-1,4-lactone <=> 5-Dehydro-4-deoxy-D-glucarate (R10847, EC 5.5.1.27). Catalysed by D-galactarolactone cycloisomerase: GT360_19110.
  Molybdoenzyme molybdenum cofactor <=> Guanylyl molybdenum cofactor. Molybdoenzyme molybdenum cofactor + GTP <=> Guanylyl molybdenum cofactor + Diphosphate (R11581, EC 2.7.7.77). Catalysed by molybdenum cofactor guanylyltransferase: mobA (GT360_20115).
  5-Oxoproline <=> L-Glutamate. ATP + 5-Oxoproline + 2 H2O <=> ADP + Orthophosphate + L-Glutamate (R00251, EC 3.5.2.9). Catalysed by 5-oxoprolinase (ATP-hydrolysing) subunit A: pxpA (GT360_17240); 5-oxoprolinase (ATP-hydrolysing) subunit C: GT360_17250.
  Propanoate <=> Propanoyl-CoA. ATP + Propanoate + CoA <=> AMP + Diphosphate + Propanoyl-CoA (R00925, EC 6.2.1.1, 6.2.1.17). Catalysed by acetyl-CoA synthetase: acs; propionyl-CoA synthetase: GT360_08215.
  Propanoate <=> Propanoyl phosphate. ATP + Propanoate <=> ADP + Propanoyl phosphate (R01353, EC 2.7.2.1). Catalysed by acetate kinase: GT360_09500, GT360_16815.
  D-Tagatose 6-phosphate <=> D-Tagatose 1,6-bisphosphate. D-Tagatose 6-phosphate + ATP <=> D-Tagatose 1,6-bisphosphate + ADP (R03236, EC 2.7.1.11). Catalysed by 6-phosphofructokinase 1: pfkA.
  D-Tagatose 6-phosphate <=> D-Tagatose 1,6-bisphosphate. CTP + D-Tagatose 6-phosphate <=> CDP + D-Tagatose 1,6-bisphosphate (R03237, EC 2.7.1.11). Catalysed by 6-phosphofructokinase 1: pfkA.
  D-Tagatose 6-phosphate <=> D-Tagatose 1,6-bisphosphate. UTP + D-Tagatose 6-phosphate <=> UDP + D-Tagatose 1,6-bisphosphate (R03238, EC 2.7.1.11). Catalysed by 6-phosphofructokinase 1: pfkA.
  D-Tagatose 6-phosphate <=> D-Tagatose 1,6-bisphosphate. ITP + D-Tagatose 6-phosphate <=> IDP + D-Tagatose 1,6-bisphosphate (R03239, EC 2.7.1.11). Catalysed by 6-phosphofructokinase 1: pfkA.
  myo-Inositol 4-phosphate <=> myo-Inositol. myo-Inositol 4-phosphate + H2O <=> myo-Inositol + Orthophosphate (R01186, EC 3.1.3.25). Catalysed by myo-inositol-1(or 4)-monophosphatase: suhB.
  Glycerone <=> Glycerone phosphate. Phosphoenolpyruvate + Glycerone <=> Pyruvate + Glycerone phosphate (R01012, EC 2.7.1.121). Catalysed by phosphoenolpyruvate---glycerone phosphotransferase subunit DhaK: GT360_10380, GT360_17445; phosphoenolpyruvate---glycerone phosphotransferase subunit DhaL: dhaL (GT360_10375), dhaL (GT360_17440).
  Agmatine <=> N-Carbamoylputrescine. Agmatine + H2O <=> N-Carbamoylputrescine + Ammonia (R01416, EC 3.5.3.12). Catalysed by agmatine deiminase: aguA (GT360_08125).
  N-Carbamoylputrescine <=> Putrescine. N-Carbamoylputrescine + H2O <=> Putrescine + CO2 + Ammonia (R01152, EC 3.5.1.53). Catalysed by N-carbamoylputrescine amidase: aguB (GT360_08115).
  Putrescine <=> 4-Aminobutyraldehyde. Putrescine + 2-Oxoglutarate <=> 4-Aminobutyraldehyde + L-Glutamate (R01155, EC 2.6.1.82). Catalysed by putrescine aminotransferase: GT360_08100.
  Putrescine <=> Carboxyspermidine. Putrescine + L-Aspartate 4-semialdehyde + NADPH + H+ <=> Carboxyspermidine + H2O + NADP+ (R09079, EC 1.5.1.43). Catalysed by carboxynorspermidine synthase: GT360_07755.
  Carboxyspermidine <=> Spermidine. Carboxyspermidine <=> Spermidine + CO2 (R09081, EC 4.1.1.96). Catalysed by carboxynorspermidine decarboxylase: nspC.
  3,4-Dihydroxymandelaldehyde <=> 3,4-Dihydroxyphenylethyleneglycol. 3,4-Dihydroxyphenylethyleneglycol + NAD+ <=> 3,4-Dihydroxymandelaldehyde + NADH + H+ (R04880, EC 1.1.1.1). Catalysed by alcohol dehydrogenase: GT360_17990, GT360_18130; S-(hydroxymethyl)glutathione dehydrogenase / alcohol dehydrogenase: GT360_03615; acetaldehyde dehydrogenase / alcohol dehydrogenase: GT360_09015, adhE; alcohol dehydrogenase: yiaY (GT360_11180).
  Creatinine <=> N-Methylhydantoin. Creatinine + H2O <=> N-Methylhydantoin + Ammonia (R02922, EC 3.5.4.21). Catalysed by cytosine/creatinine deaminase: codA.
  L-Glutamate 5-semialdehyde <=> L-Glutamate. L-Glutamate 5-semialdehyde + NAD+ + H2O <=> L-Glutamate + NADH + H+ (R00245, EC 1.2.1.88). Catalysed by RHH-type transcriptional regulator, proline utilization regulon repressor / proline dehydrogenase / delta 1-pyrroline-5-carboxylate dehydrogenase: putA.
  3'-Phosphoadenylyl sulfate <=> Adenylyl sulfate. 3'-Phosphoadenylyl sulfate + H2O <=> Adenylyl sulfate + Orthophosphate (R00508, EC 3.1.3.7). Catalysed by 3'(2'), 5'-bisphosphate nucleotidase: cysQ (GT360_13785).
  Lactose <=> alpha-D-Glucose + D-Galactose. Lactose + H2O <=> alpha-D-Glucose + D-Galactose (R01678, EC 3.2.1.23). Catalysed by beta-galactosidase: GT360_06755, GT360_09950.
  Raffinose <=> Sucrose. Raffinose + H2O <=> D-Galactose + Sucrose (R01103, EC 3.2.1.22). Catalysed by alpha-galactosidase: GT360_09155, GT360_09935, GT360_14860.
  Melibiose <=> D-Glucose. Melibiose + H2O <=> D-Galactose + D-Glucose (R01101, EC 3.2.1.22). Catalysed by alpha-galactosidase: GT360_09155, GT360_09935, GT360_14860.
  D-Gal alpha 1->6D-Gal alpha 1->6D-Glucose <=> D-Galactose. D-Gal alpha 1->6D-Gal alpha 1->6D-Glucose + H2O <=> D-Galactose + Melibiose (R05549, EC 3.2.1.22). Catalysed by alpha-galactosidase: GT360_09155, GT360_09935, GT360_14860.
  Raffinose <=> Stachyose. Stachyose + H2O <=> Raffinose + D-Galactose (R03634, EC 3.2.1.22). Catalysed by alpha-galactosidase: GT360_09155, GT360_09935, GT360_14860.
  sn-Glycerol 3-phosphate <=> Glycerone phosphate. sn-Glycerol 3-phosphate + NAD+ <=> Glycerone phosphate + NADH + H+ (R00842, EC 1.1.1.94). Catalysed by glycerol-3-phosphate dehydrogenase (NAD(P)+): gpsA (GT360_01290).
  sn-Glycerol 3-phosphate <=> Glycerone phosphate. sn-Glycerol 3-phosphate + NADP+ <=> Glycerone phosphate + NADPH + H+ (R00844, EC 1.1.1.94). Catalysed by glycerol-3-phosphate dehydrogenase (NAD(P)+): gpsA.
  sn-Glycerol 3-phosphate <=> Glycerol. ATP + Glycerol <=> ADP + sn-Glycerol 3-phosphate (R00847, EC 2.7.1.30). Catalysed by glycerol kinase: glpK (GT360_11285), glpK (GT360_17370).
  sn-Glycerol 3-phosphate <=> Glycerone phosphate. sn-Glycerol 3-phosphate + FAD <=> Glycerone phosphate + FADH2 (R00848, EC 1.1.5.3). Catalysed by glycerol-3-phosphate dehydrogenase: GT360_11290, GT360_17365, GT360_18480.
  sn-Glycerol 3-phosphate <=> 1-Acyl-sn-glycerol 3-phosphate. Acyl phosphate + sn-Glycerol 3-phosphate <=> 1-Acyl-sn-glycerol 3-phosphate + Orthophosphate (R12241, EC 2.3.1.275). Catalysed by acyl phosphate:glycerol-3-phosphate acyltransferase: plsY (GT360_12390).
  Acylglycerone phosphate <=> O-Alkylglycerone phosphate. Acylglycerone phosphate + Long-chain alcohol <=> O-Alkylglycerone phosphate + Long-chain acid anion (R04311, EC 2.5.1.26). Catalysed by alkyldihydroxyacetonephosphate synthase: GT360_17380.
  1-Organyl-2-lyso-sn-glycero-3-phosphocholine <=> 1-Radyl-2-acyl-sn-glycero-3-phosphocholine. 1-Radyl-2-acyl-sn-glycero-3-phosphocholine + H2O <=> 1-Organyl-2-lyso-sn-glycero-3-phosphocholine + Carboxylate (R07387, EC 3.1.1.4). Catalysed by phospholipase A1/A2: GT360_17645.
  N-Acetyl-D-glucosamine 6-phosphate <=> D-Glucosamine 6-phosphate. N-Acetyl-D-glucosamine 6-phosphate + H2O <=> D-Glucosamine 6-phosphate + Acetate (R02059, EC 3.5.1.25). Catalysed by N-acetylglucosamine-6-phosphate deacetylase: nagA (GT360_04170).
  N-Acetyl-D-glucosamine 6-phosphate <=> N-Acetylmuramic acid 6-phosphate. (R)-Lactate + N-Acetyl-D-glucosamine 6-phosphate <=> N-Acetylmuramic acid 6-phosphate + H2O (R08555, EC 4.2.1.126). Catalysed by N-acetylmuramic acid 6-phosphate etherase: murQ (GT360_02995).
  Lactosylceramide <=> Globotriaosylceramide. H2O + Globotriaosylceramide <=> D-Galactose + Lactosylceramide (R05961, EC 3.2.1.22). Catalysed by alpha-galactosidase: GT360_09155, GT360_09935, GT360_14860.
  Globotriaosylceramide <=> Globoside. H2O + Globoside <=> N-Acetyl-D-galactosamine + Globotriaosylceramide (R05963, EC 3.2.1.52). Catalysed by hexosaminidase: GT360_10705, GT360_11925.
  GM3 <=> GM2. GM2 + H2O <=> GM3 + N-Acetyl-D-galactosamine (R06004, EC 3.2.1.52). Catalysed by hexosaminidase: GT360_10705, GT360_11925.
  4-Deoxy-L-threo-hex-4-enopyranuronate <=> 5-Dehydro-4-deoxy-D-glucuronate (R13196, EC 4.2.99.25). Catalysed by unsaturated pyranuronate lyase: GT360_15095, GT360_17920, GT360_21525.
  CDP-diacylglycerol <=> Phosphatidylglycerophosphate. CDP-diacylglycerol + sn-Glycerol 3-phosphate <=> CMP + Phosphatidylglycerophosphate (R01801, EC 2.7.8.5). Catalysed by CDP-diacylglycerol---glycerol-3-phosphate 3-phosphatidyltransferase: pgsA (GT360_05715).
  Phosphatidylglycerophosphate <=> Phosphatidylglycerol. Phosphatidylglycerophosphate + H2O <=> Phosphatidylglycerol + Orthophosphate (R02029, EC 3.1.3.27). Catalysed by phosphatidylglycerophosphatase A: pgpA (GT360_10930); phosphatidylglycerophosphatase B: GT360_19015.
  Cardiolipin <=> Phosphatidylglycerol. 2 Phosphatidylglycerol <=> Cardiolipin + Glycerol (R07390, EC 2.7.8.-). Catalysed by cardiolipin synthase A/B: cls (GT360_08650).
  Cardiolipin <=> Phosphatidylglycerol. Phosphatidylglycerol + Phosphatidylethanolamine <=> Cardiolipin + Ethanolamine (R11062, EC 2.7.8.-). Catalysed by cardiolipin synthase C: GT360_19490, family.
  D-Glucose 6-phosphate <=> D-Fructose 6-phosphate (R00771, EC 5.3.1.9). Catalysed by glucose-6-phosphate isomerase: GT360_12870.
  D-Ornithine <=> 5-Amino-2-oxopentanoic acid. D-Ornithine + 2-Oxo acid <=> 5-Amino-2-oxopentanoic acid + D-Amino acid (R02459, EC 2.6.1.21). Catalysed by D-alanine transaminase: GT360_06055.
  Lactosylceramide <=> Glucosylceramide. Lactosylceramide + H2O <=> Glucosylceramide + D-Galactose (R03355, EC 3.2.1.23). Catalysed by beta-galactosidase: GT360_06755, GT360_09950.
  Lactosylceramide sulfate <=> Gangliotriaosylceramide-II3 sulfate. Gangliotriaosylceramide-II3 sulfate + H2O <=> Lactosylceramide sulfate + N-Acetyl-D-galactosamine (R12963, EC 3.2.1.52). Catalysed by hexosaminidase: GT360_10705, GT360_11925.
  Glutathione <=> Cys-Gly. Glutathione + H2O <=> Cys-Gly + L-Glutamate (R00494, EC 3.4.19.13). Catalysed by gamma-glutamyltranspeptidase / glutathione hydrolase: ggt (GT360_06515).
  Cys-Gly <=> Glycine + L-Cysteine. Cys-Gly + H2O <=> L-Cysteine + Glycine (R00899, EC 3.4.11.1, 3.4.11.2, 3.4.11.23, 3.4.13.-). Catalysed by leucyl aminopeptidase: pepA (GT360_12070); aminopeptidase N: pepN (GT360_07105); dipeptidase D: pepD (GT360_11000); PepB aminopeptidase: pepB (GT360_03185).
  Glutathione <=> (5-L-Glutamyl)-L-amino acid. Glutathione + L-Amino acid <=> Cys-Gly + (5-L-Glutamyl)-L-amino acid (R01262, EC 2.3.2.2). Catalysed by gamma-glutamyltranspeptidase / glutathione hydrolase: ggt.
  Glutathione <=> R-S-Glutathione. RX + Glutathione <=> Halide + R-S-Glutathione (R03522, EC 2.5.1.18). Catalysed by glutathione S-transferase: GT360_08460, GT360_10275, GT360_19710, GT360_21385.
  R-S-Glutathione <=> R-S-Cysteinylglycine. R-S-Glutathione + H2O <=> R-S-Cysteinylglycine + L-Glutamate (R03916, EC 2.3.2.2). Catalysed by gamma-glutamyltranspeptidase / glutathione hydrolase: ggt.
